A KEGG organism pathway
Organism: Halomonas sp. MS1 (Prokaryotes > Bacteria > other Gammaproteobacteria > Halomonas)
The steps and any description are KEGG's general ones. This genome's genes are matched to them by orthology.
Only part of this genome's gene assignments is listed here.

[Genes]
* pnp (NF683_08930): polyribonucleotide nucleotidyltransferase [K00962; EC 2.7.7.8]
* ruvC (NF683_17185): crossover junction endodeoxyribonuclease RuvC [K01159; EC 3.1.21.10]
* dnaB (NF683_00175): replicative DNA helicase [K02314; EC 5.6.2.3]
* dnaG (NF683_01955): DNA primase [K02316; EC 2.7.7.101]
* polA (NF683_03315): DNA polymerase I [K02335; EC 2.7.7.7]
* dnaE (NF683_09980): DNA polymerase III subunit alpha [K02337; EC 2.7.7.7]
* dnaN (NF683_07175): DNA polymerase III subunit beta [K02338; EC 2.7.7.7]
* holA (NF683_15800): DNA polymerase III subunit delta [K02340; EC 2.7.7.7]
* NF683_02730: DNA polymerase III subunit epsilon [K02342; EC 2.7.7.7]
* dnaQ (NF683_16770): DNA polymerase III subunit epsilon [K02342; EC 2.7.7.7]
* dnaX (NF683_13825): DNA polymerase III subunit gamma/tau [K02343; EC 2.7.7.7]
* ssb (NF683_07835): single-strand DNA-binding protein [K03111]
* ruvA (NF683_17180): Holliday junction branch migration protein RuvA [K03550]
* ruvB (NF683_17175): holliday junction DNA helicase RuvB [K03551; EC 5.6.2.4]
* recA (NF683_10915): recombination protein RecA [K03553]
* recD (NF683_00470): exodeoxyribonuclease V alpha subunit [K03581; EC 3.1.11.5]
* recB (NF683_00465): exodeoxyribonuclease V beta subunit [K03582; EC 3.1.11.5]
* recC (NF683_00445): exodeoxyribonuclease V gamma subunit [K03583; EC 3.1.11.5]
* recO (NF683_19060): DNA repair protein RecO (recombination protein O) [K03584]
* recF (NF683_07180): DNA replication and repair protein RecF [K03629]
* recN (NF683_08770): DNA repair protein RecN (Recombination protein N) [K03631]
* recQ (NF683_03810): DNA helicase RecQ [K03654; EC 5.6.2.4]
* recG (NF683_06765): ATP-dependent DNA helicase RecG [K03655; EC 5.6.2.4]
* NF683_03025: primosomal protein N' [K04066; EC 5.6.2.4]

The pathway described above: Homologous recombination - Halomonas sp. MS1
KEGG pathway hams03440
Class: Genetic Information Processing > Replication and repair

Homologous recombination (HR) is essential for the accurate repair of DNA double-strand breaks (DSBs), potentially lethal lesions. HR takes place in the late S-G2 phase of the cell cycle and involves the generation of a single-stranded region of DNA, followed by strand invasion, formation of a Holliday junction, DNA synthesis using the intact strand as a template, branch migration and resolution. It is investigated that RecA/Rad51 family proteins play a central role. The breast cancer susceptibility protein Brca2 and the RecQ helicase BLM (Bloom syndrome mutated) are tumor suppressors that maintain genome integrity, at least in part, through HR.
